# Biosynthesis of amino acids - Rhodococcus sp. M8-50
KEGG pathway rhos01230
Organism: Rhodococcus sp. M8-50 (Prokaryotes > Bacteria > Actinomycetota > Rhodococcus)
Projected from a reference pathway through KEGG orthologs, so not all of it need apply to this organism.
Only part of this genome's gene assignments is listed here.
Class: Pathway map

[Valine/isoleucine biosynthesis, pyruvate => valine / 2-oxobutanoate => isoleucine (module M00019, complete in this genome)]
1. Pyruvate => (S)-2-Acetolactate. (S)-2-Acetolactate + CO2 <=> 2 Pyruvate (R00226, EC 2.2.1.6). Catalysed by acetolactate synthase I/III small subunit: ilvN (QWW67_06100).
2. (S)-2-Acetolactate <=> 3-Hydroxy-3-methyl-2-oxobutanoic acid (R05071, EC 1.1.1.86). Catalysed by ketol-acid reductoisomerase: ilvC (QWW67_06095).
3. 3-Hydroxy-3-methyl-2-oxobutanoic acid => (R)-2,3-Dihydroxy-3-methylbutanoate. (R)-2,3-Dihydroxy-3-methylbutanoate + NADP+ <=> 3-Hydroxy-3-methyl-2-oxobutanoic acid + NADPH + H+ (R04440, EC 1.1.1.86). Catalysed by ketol-acid reductoisomerase: ilvC.
* Alternative to steps 2-3: (S)-2-Acetolactate => (R)-2,3-Dihydroxy-3-methylbutanoate. (R)-2,3-Dihydroxy-3-methylbutanoate + NADP+ <=> (S)-2-Acetolactate + NADPH + H+ (R04439, EC 1.1.1.86). Catalysed by ketol-acid reductoisomerase: ilvC.
4. (R)-2,3-Dihydroxy-3-methylbutanoate => 3-Methyl-2-oxobutanoic acid. (R)-2,3-Dihydroxy-3-methylbutanoate <=> 3-Methyl-2-oxobutanoic acid + H2O (R04441, EC 4.2.1.9). Catalysed by dihydroxy-acid dehydratase: ilvD (QWW67_06115), ilvD (QWW67_13485).
5. 3-Methyl-2-oxobutanoic acid <=> L-Valine. L-Valine + 2-Oxoglutarate <=> 3-Methyl-2-oxobutanoic acid + L-Glutamate (R01214, EC 2.6.1.42). Catalysed by branched-chain amino acid aminotransferase: QWW67_05330.
6. New starting compound: 2-Oxobutanoate => (S)-2-Aceto-2-hydroxybutanoate. Pyruvate + 2-Oxobutanoate <=> (S)-2-Aceto-2-hydroxybutanoate + CO2 (R08648, EC 2.2.1.6). Catalysed by acetolactate synthase I/III small subunit: ilvN.
7. (S)-2-Aceto-2-hydroxybutanoate <=> (R)-3-Hydroxy-3-methyl-2-oxopentanoate (R05069, EC 1.1.1.86). Catalysed by ketol-acid reductoisomerase: ilvC.
8. (R)-3-Hydroxy-3-methyl-2-oxopentanoate => (R)-2,3-Dihydroxy-3-methylpentanoate. (R)-2,3-Dihydroxy-3-methylpentanoate + NADP+ <=> (R)-3-Hydroxy-3-methyl-2-oxopentanoate + NADPH + H+ (R05068, EC 1.1.1.86). Catalysed by ketol-acid reductoisomerase: ilvC.
9. (R)-2,3-Dihydroxy-3-methylpentanoate => (S)-3-Methyl-2-oxopentanoic acid. (R)-2,3-Dihydroxy-3-methylpentanoate <=> (S)-3-Methyl-2-oxopentanoic acid + H2O (R05070, EC 4.2.1.9). Catalysed by dihydroxy-acid dehydratase: ilvD.
10. (S)-3-Methyl-2-oxopentanoic acid <=> L-Isoleucine. L-Isoleucine + 2-Oxoglutarate <=> (S)-3-Methyl-2-oxopentanoic acid + L-Glutamate (R02199, EC 2.6.1.42). Catalysed by branched-chain amino acid aminotransferase: QWW67_05330.

[Lysine biosynthesis, succinyl-DAP pathway, aspartate => lysine (module M00016, complete in this genome)]
1. L-Aspartate => 4-Phospho-L-aspartate. Reaction R00480.
2. 4-Phospho-L-aspartate => L-Aspartate 4-semialdehyde. Reaction R02291.
3. L-Aspartate 4-semialdehyde => (2S,4S)-4-Hydroxy-2,3,4,5-tetrahydrodipicolinate. Reaction R10147.
4. (2S,4S)-4-Hydroxy-2,3,4,5-tetrahydrodipicolinate => 2,3,4,5-Tetrahydrodipicolinate. 2,3,4,5-Tetrahydrodipicolinate + NAD+ + H2O <=> (2S,4S)-4-Hydroxy-2,3,4,5-tetrahydrodipicolinate + NADH + H+ (R04198, EC 1.17.1.8). Catalysed by 4-hydroxy-tetrahydrodipicolinate reductase: dapB (QWW67_01505). Alternatively: 2,3,4,5-Tetrahydrodipicolinate + NADP+ + H2O <=> (2S,4S)-4-Hydroxy-2,3,4,5-tetrahydrodipicolinate + NADPH + H+ (R04199, EC 1.17.1.8). Catalysed by 4-hydroxy-tetrahydrodipicolinate reductase: dapB.
5. 2,3,4,5-Tetrahydrodipicolinate => N-Succinyl-2-L-amino-6-oxoheptanedioate. Succinyl-CoA + 2,3,4,5-Tetrahydrodipicolinate + H2O <=> CoA + N-Succinyl-2-L-amino-6-oxoheptanedioate (R04365, EC 2.3.1.117). Catalysed by 2,3,4,5-tetrahydropyridine-2,6-dicarboxylate N-succinyltransferase: dapD (QWW67_26270).
6. N-Succinyl-2-L-amino-6-oxoheptanedioate => N-Succinyl-LL-2,6-diaminoheptanedioate. N-Succinyl-LL-2,6-diaminoheptanedioate + 2-Oxoglutarate <=> N-Succinyl-2-L-amino-6-oxoheptanedioate + L-Glutamate (R04475, EC 2.6.1.17). Catalysed by acetylornithine/N-succinyldiaminopimelate aminotransferase: QWW67_04000; N-succinyldiaminopimelate aminotransferase: QWW67_23545.
7. N-Succinyl-LL-2,6-diaminoheptanedioate => LL-2,6-Diaminoheptanedioate. N-Succinyl-LL-2,6-diaminoheptanedioate + H2O <=> Succinate + LL-2,6-Diaminoheptanedioate (R02734, EC 3.5.1.18). Catalysed by succinyl-diaminopimelate desuccinylase: dapE (QWW67_26275).
8. LL-2,6-Diaminoheptanedioate <=> meso-2,6-Diaminoheptanedioate (R02735, EC 5.1.1.7). Catalysed by diaminopimelate epimerase: dapF (QWW67_01725).
9. meso-2,6-Diaminoheptanedioate => L-Lysine. meso-2,6-Diaminoheptanedioate <=> L-Lysine + CO2 (R00451, EC 4.1.1.20). Catalysed by diaminopimelate decarboxylase: lysA (QWW67_28030).

[Histidine biosynthesis, PRPP => histidine (module M00026, complete in this genome)]
1. 5-Phospho-alpha-D-ribose 1-diphosphate => 1-(5-Phospho-D-ribosyl)-ATP. 1-(5-Phospho-D-ribosyl)-ATP + Diphosphate <=> ATP + 5-Phospho-alpha-D-ribose 1-diphosphate (R01071, EC 2.4.2.17). Catalysed by ATP phosphoribosyltransferase: hisG (QWW67_03395).
2. 1-(5-Phospho-D-ribosyl)-ATP => Phosphoribosyl-AMP. Reaction R04035.
3. Phosphoribosyl-AMP => 5-(5-Phospho-D-ribosylaminoformimino)-1-(5-phosphoribosyl)-imidazole-4-carboxamide. Phosphoribosyl-AMP + H2O <=> 5-(5-Phospho-D-ribosylaminoformimino)-1-(5-phosphoribosyl)-imidazole-4-carboxamide (R04037, EC 3.5.4.19). Catalysed by phosphoribosyl-AMP cyclohydrolase: hisI (QWW67_04630).
4. 5-(5-Phospho-D-ribosylaminoformimino)-1-(5-phosphoribosyl)-imidazole-4-carboxamide => N-(5'-Phospho-D-1'-ribulosylformimino)-5-amino-1-(5''-phospho-D-ribosyl)-4-imidazolecarboxamide. Reaction R04640.
5. N-(5'-Phospho-D-1'-ribulosylformimino)-5-amino-1-(5''-phospho-D-ribosyl)-4-imidazolecarboxamide => D-erythro-1-(Imidazol-4-yl)glycerol 3-phosphate. N-(5'-Phospho-D-1'-ribulosylformimino)-5-amino-1-(5''-phospho-D-ribosyl)-4-imidazolecarboxamide + L-Glutamine <=> D-erythro-1-(Imidazol-4-yl)glycerol 3-phosphate + 1-(5'-Phosphoribosyl)-5-amino-4-imidazolecarboxamide + L-Glutamate (R04558, EC 4.3.2.10). Catalysed by imidazole glycerol-phosphate synthase subunit HisF: hisF (QWW67_04635); imidazole glycerol-phosphate synthase subunit HisH: hisH (QWW67_04655).
6. D-erythro-1-(Imidazol-4-yl)glycerol 3-phosphate => 3-(Imidazol-4-yl)-2-oxopropyl phosphate. D-erythro-1-(Imidazol-4-yl)glycerol 3-phosphate <=> 3-(Imidazol-4-yl)-2-oxopropyl phosphate + H2O (R03457, EC 4.2.1.19). Catalysed by imidazoleglycerol-phosphate dehydratase: hisB (QWW67_04670).
7. 3-(Imidazol-4-yl)-2-oxopropyl phosphate => L-Histidinol phosphate. L-Histidinol phosphate + 2-Oxoglutarate <=> 3-(Imidazol-4-yl)-2-oxopropyl phosphate + L-Glutamate (R03243, EC 2.6.1.9). Catalysed by histidinol-phosphate aminotransferase: QWW67_04675, hisC (QWW67_19020).
8. L-Histidinol phosphate => L-Histidinol. L-Histidinol phosphate + H2O <=> L-Histidinol + Orthophosphate (R03013, EC 3.1.3.15). Catalysed by histidinol-phosphatase: hisN (QWW67_06575).
9. L-Histidinol => L-Histidinal. L-Histidinol + NAD+ <=> L-Histidinal + NADH + H+ (R03012, EC 1.1.1.23). Catalysed by histidinol dehydrogenase: hisD (QWW67_04680).
10. L-Histidinal => L-Histidine. L-Histidinal + H2O + NAD+ <=> L-Histidine + NADH + H+ (R01163, EC 1.1.1.23). Catalysed by histidinol dehydrogenase: hisD.

[Glycolysis, core module involving three-carbon compounds (module M00002, complete in this genome)]
1. Glycerone phosphate <=> D-Glyceraldehyde 3-phosphate. D-Glyceraldehyde 3-phosphate <=> Glycerone phosphate (R01015, EC 5.3.1.1). Catalysed by triosephosphate isomerase (TIM): tpiA (QWW67_02910).
2. D-Glyceraldehyde 3-phosphate <=> 3-Phospho-D-glyceroyl phosphate. D-Glyceraldehyde 3-phosphate + Orthophosphate + NAD+ <=> 3-Phospho-D-glyceroyl phosphate + NADH + H+ (R01061, EC 1.2.1.12). Catalysed by glyceraldehyde 3-phosphate dehydrogenase (phosphorylating): gap (QWW67_02900), QWW67_17990.
3. 3-Phospho-D-glyceroyl phosphate <=> 3-Phospho-D-glycerate. Reaction R01512.
4. 3-Phospho-D-glycerate <=> 2-Phospho-D-glycerate. 2-Phospho-D-glycerate <=> 3-Phospho-D-glycerate (R01518, EC 5.4.2.11). Catalysed by 2,3-bisphosphoglycerate-dependent phosphoglycerate mutase: QWW67_09150.
5. 2-Phospho-D-glycerate <=> Phosphoenolpyruvate. 2-Phospho-D-glycerate <=> Phosphoenolpyruvate + H2O (R00658, EC 4.2.1.11). Catalysed by enolase 1/2/3: eno (QWW67_25160).
6. Phosphoenolpyruvate => Pyruvate. ATP + Pyruvate <=> ADP + Phosphoenolpyruvate (R00200, EC 2.7.1.40). Catalysed by pyruvate kinase: QWW67_04060, pyk (QWW67_04520).

[Shikimate pathway, phosphoenolpyruvate + erythrose-4P => chorismate (module M00022, complete in this genome)]
1. Phosphoenolpyruvate + D-Erythrose 4-phosphate => 2-Dehydro-3-deoxy-D-arabino-heptonate 7-phosphate. Reaction R01826.
2. 2-Dehydro-3-deoxy-D-arabino-heptonate 7-phosphate => 3-Dehydroquinate. 2-Dehydro-3-deoxy-D-arabino-heptonate 7-phosphate <=> 3-Dehydroquinate + Orthophosphate (R03083, EC 4.2.3.4). Catalysed by 3-dehydroquinate synthase: aroB (QWW67_02695).
3. 3-Dehydroquinate => 3-Dehydroshikimate. 3-Dehydroquinate <=> 3-Dehydroshikimate + H2O (R03084, EC 4.2.1.10). Catalysed by 3-dehydroquinate dehydratase II: aroQ (QWW67_15555).
4. 3-Dehydroshikimate => Shikimate. Reaction R02413.
5. Shikimate => Shikimate 3-phosphate. Reaction R02412.
6. Shikimate 3-phosphate => 5-O-(1-Carboxyvinyl)-3-phosphoshikimate. Phosphoenolpyruvate + Shikimate 3-phosphate <=> Orthophosphate + 5-O-(1-Carboxyvinyl)-3-phosphoshikimate (R03460, EC 2.5.1.19). Catalysed by 3-phosphoshikimate 1-carboxyvinyltransferase: aroA (QWW67_06865).
7. 5-O-(1-Carboxyvinyl)-3-phosphoshikimate => Chorismate. 5-O-(1-Carboxyvinyl)-3-phosphoshikimate <=> Chorismate + Orthophosphate (R01714, EC 4.2.3.5). Catalysed by chorismate synthase: aroC (QWW67_02685).

[Ornithine biosynthesis, glutamate => ornithine (module M00028, complete in this genome)]
1. L-Glutamate => N-Acetyl-L-glutamate. Acetyl-CoA + L-Glutamate <=> CoA + N-Acetyl-L-glutamate (R00259, EC 2.3.1.1). Catalysed by N-acetylglutamate synthase: QWW67_09840.
2. N-Acetyl-L-glutamate => N-Acetyl-L-glutamate 5-phosphate. ATP + N-Acetyl-L-glutamate <=> ADP + N-Acetyl-L-glutamate 5-phosphate (R02649, EC 2.7.2.8). Catalysed by acetylglutamate kinase: argB (QWW67_04005).
3. N-Acetyl-L-glutamate 5-phosphate => N-Acetyl-L-glutamate 5-semialdehyde. N-Acetyl-L-glutamate 5-semialdehyde + Orthophosphate + NADP+ <=> N-Acetyl-L-glutamate 5-phosphate + NADPH + H+ (R03443, EC 1.2.1.38). Catalysed by N-acetyl-gamma-glutamyl-phosphate reductase: argC (QWW67_04015).
4. N-Acetyl-L-glutamate 5-semialdehyde => N-Acetylornithine. N-Acetylornithine + 2-Oxoglutarate <=> N-Acetyl-L-glutamate 5-semialdehyde + L-Glutamate (R02283, EC 2.6.1.11). Catalysed by acetylornithine/N-succinyldiaminopimelate aminotransferase: QWW67_04000.
5. N-Acetylornithine => L-Ornithine. Reaction R00669 or R02282.

[Serine biosynthesis, glycerate-3P => serine (module M00020, complete in this genome)]
1. 3-Phospho-D-glycerate <=> 3-Phosphonooxypyruvate. 3-Phospho-D-glycerate + NAD+ <=> 3-Phosphonooxypyruvate + NADH + H+ (R01513, EC 1.1.1.95). Catalysed by D-3-phosphoglycerate dehydrogenase / 2-oxoglutarate reductase: serA (QWW67_06085).
2. 3-Phosphonooxypyruvate <=> O-Phospho-L-serine. O-Phospho-L-serine + 2-Oxoglutarate <=> 3-Phosphonooxypyruvate + L-Glutamate (R04173, EC 2.6.1.52). Catalysed by phosphoserine aminotransferase: serC (QWW67_23730).
3. O-Phospho-L-serine => L-Serine. O-Phospho-L-serine + H2O <=> L-Serine + Orthophosphate (R00582, EC 3.1.3.3). Catalysed by phosphoserine phosphatase: serB (QWW67_06305).

[Citrate cycle, first carbon oxidation, oxaloacetate => 2-oxoglutarate (module M00010, complete in this genome)]
1. Oxaloacetate + Acetyl-CoA => Citrate. Citrate + CoA <=> Acetyl-CoA + H2O + Oxaloacetate (R00351, EC 2.3.3.1). Catalysed by citrate synthase: QWW67_23770.
2. Citrate => Isocitrate. Citrate <=> cis-Aconitate + H2O (R01325, EC 4.2.1.3). Catalysed by aconitate hydratase A / 2-methylisocitrate dehydratase: acnA (QWW67_03080). Then: Isocitrate <=> cis-Aconitate + H2O (R01900, EC 4.2.1.3). Catalysed by aconitate hydratase A / 2-methylisocitrate dehydratase: acnA. Alternatively: Citrate <=> Isocitrate (R01324, EC 4.2.1.3). Catalysed by aconitate hydratase A / 2-methylisocitrate dehydratase: acnA.
3. Isocitrate => 2-Oxoglutarate. Reaction R01899 then R00268 or R00267 or R00709.

[Proline biosynthesis, glutamate => proline (module M00015, complete in this genome)]
1. L-Glutamate => L-Glutamyl 5-phosphate. ATP + L-Glutamate <=> ADP + L-Glutamyl 5-phosphate (R00239, EC 2.7.2.11). Catalysed by glutamate 5-kinase: proB (QWW67_00820).
2. L-Glutamyl 5-phosphate => L-Glutamate 5-semialdehyde. Reaction R03313.
3. L-Glutamate 5-semialdehyde => (S)-1-Pyrroline-5-carboxylate. L-Glutamate 5-semialdehyde <=> (S)-1-Pyrroline-5-carboxylate + H2O (R03314). Non-enzymatic.
4. (S)-1-Pyrroline-5-carboxylate => L-Proline. L-Proline + NADP+ <=> (S)-1-Pyrroline-5-carboxylate + NADPH + H+ (R01251, EC 1.5.1.2). Catalysed by pyrroline-5-carboxylate reductase: proC (QWW67_09100).

[Formaldehyde assimilation, ribulose monophosphate pathway (module M00345, partly present)]
1. D-Ribulose 5-phosphate + Formaldehyde <=> D-arabino-Hex-3-ulose 6-phosphate. Reaction R05338.
2. D-arabino-Hex-3-ulose 6-phosphate <=> D-Fructose 6-phosphate. Reaction R05339.
3. D-Fructose 6-phosphate <=> D-Fructose 1,6-bisphosphate. ATP + D-Fructose 6-phosphate <=> ADP + D-Fructose 1,6-bisphosphate (R00756, EC 2.7.1.11). Catalysed by ATP-dependent phosphofructokinase / diphosphate-dependent phosphofructokinase: QWW67_06145.
4. D-Fructose 1,6-bisphosphate <=> D-Glyceraldehyde 3-phosphate. D-Fructose 1,6-bisphosphate <=> Glycerone phosphate + D-Glyceraldehyde 3-phosphate (R01068, EC 4.1.2.13). Catalysed by fructose-bisphosphate aldolase, class II: fbaA (QWW67_10290).

[Arginine biosynthesis, ornithine => arginine (module M00844, partly present)]
1. Carbamoyl phosphate + L-Ornithine => L-Citrulline. Carbamoyl phosphate + L-Ornithine <=> Orthophosphate + L-Citrulline (R01398, EC 2.1.3.3). Catalysed by ornithine carbamoyltransferase: argF (QWW67_03995).
2. L-Citrulline + L-Aspartate => N-(L-Arginino)succinate. Reaction R01954.
3. N-(L-Arginino)succinate => L-Arginine + Fumarate. N-(L-Arginino)succinate <=> Fumarate + L-Arginine (R01086, EC 4.3.2.1). Catalysed by argininosuccinate lyase: argH (QWW67_03980).

[Further reactions]
* L-Homoserine => O-Succinyl-L-homoserine. Succinyl-CoA + L-Homoserine <=> CoA + O-Succinyl-L-homoserine (R01777, EC 2.3.1.46). Catalysed by homoserine O-acetyltransferase/O-succinyltransferase: QWW67_07465.
* L-Homoserine => O-Phospho-L-homoserine. ATP + L-Homoserine <=> ADP + O-Phospho-L-homoserine (R01771, EC 2.7.1.39). Catalysed by homoserine kinase: thrB (QWW67_28045).
* L-Cystathionine => L-Homocysteine. L-Cystathionine + H2O <=> L-Homocysteine + Ammonia + Pyruvate (R01286, EC 4.4.1.13). Catalysed by cysteine-S-conjugate beta-lyase: QWW67_22395.
* L-Homocysteine => L-Methionine. 5-Methyltetrahydrofolate + L-Homocysteine <=> Tetrahydrofolate + L-Methionine (R00946, EC 2.1.1.13). Catalysed by 5-methyltetrahydrofolate--homocysteine methyltransferase: metH (QWW67_03370).
* L-Homocysteine => L-Methionine. 5-Methyltetrahydropteroyltri-L-glutamate + L-Homocysteine <=> Tetrahydropteroyltri-L-glutamate + L-Methionine (R04405, EC 2.1.1.14). Catalysed by 5-methyltetrahydropteroyltriglutamate--homocysteine methyltransferase: metE (QWW67_09530).
* L-Threonine => 2-Oxobutanoate. L-Threonine <=> 2-Oxobutanoate + Ammonia (R00996, EC 4.3.1.19). Catalysed by threonine dehydratase: ilvA (QWW67_04945).
* L-Methionine => S-Adenosyl-L-methionine. Orthophosphate + Diphosphate + S-Adenosyl-L-methionine <=> ATP + L-Methionine + H2O (R00177, EC 2.5.1.6). Catalysed by S-adenosylmethionine synthetase: metK (QWW67_02805).
* 1-(2-Carboxyphenylamino)-1-deoxy-D-ribulose 5-phosphate => Indoleglycerol phosphate. 1-(2-Carboxyphenylamino)-1-deoxy-D-ribulose 5-phosphate <=> Indoleglycerol phosphate + CO2 + H2O (R03508, EC 4.1.1.48). Catalysed by indole-3-glycerol phosphate synthase: trpC (QWW67_04580).
* Indoleglycerol phosphate => L-Tryptophan. L-Serine + Indoleglycerol phosphate <=> L-Tryptophan + D-Glyceraldehyde 3-phosphate + H2O (R02722, EC 4.2.1.20). Catalysed by tryptophan synthase alpha chain: trpA (QWW67_04570); tryptophan synthase beta chain: QWW67_26615.
* D-Erythrose 4-phosphate + D-Fructose 6-phosphate <=> Sedoheptulose 7-phosphate + D-Glyceraldehyde 3-phosphate. Sedoheptulose 7-phosphate + D-Glyceraldehyde 3-phosphate <=> D-Erythrose 4-phosphate + D-Fructose 6-phosphate (R08575, EC 2.2.1.2). Catalysed by transaldolase: tal (QWW67_02965).
* D-Xylulose 5-phosphate <=> D-Ribulose 5-phosphate. D-Ribulose 5-phosphate <=> D-Xylulose 5-phosphate (R01529, EC 5.1.3.1). Catalysed by ribulose-phosphate 3-epimerase: rpe (QWW67_02850), rpe (QWW67_24140).
* O-Phospho-L-homoserine => L-Threonine. O-Phospho-L-homoserine + H2O <=> L-Threonine + Orthophosphate (R01466, EC 4.2.3.1). Catalysed by threonine synthase: thrC (QWW67_28040).
* (R)-2-Methylmalate => 2-Methylmaleate. (R)-2-Methylmalate <=> 2-Methylmaleate + H2O (R03896, EC 4.2.1.35). Catalysed by 3-isopropylmalate/(R)-2-methylmalate dehydratase large subunit: leuC (QWW67_06030); 3-isopropylmalate/(R)-2-methylmalate dehydratase small subunit: leuD (QWW67_06025).
* 2-Methylmaleate => D-erythro-3-Methylmalate. 2-Methylmaleate + H2O <=> D-erythro-3-Methylmalate (R03898, EC 4.2.1.35). Catalysed by 3-isopropylmalate/(R)-2-methylmalate dehydratase large subunit: leuC; 3-isopropylmalate/(R)-2-methylmalate dehydratase small subunit: leuD.
* Prephenate => Phenylpyruvate. Prephenate <=> Phenylpyruvate + H2O + CO2 (R01373, EC 4.2.1.51). Catalysed by prephenate dehydratase: pheA (QWW67_18340).
* Phenylpyruvate => L-Phenylalanine. L-Phenylalanine + 2-Oxoglutarate <=> Phenylpyruvate + L-Glutamate (R00694, EC 2.6.1.9). Catalysed by histidinol-phosphate aminotransferase: QWW67_04675, hisC.
* 3-(4-Hydroxyphenyl)pyruvate => L-Tyrosine. L-Tyrosine + 2-Oxoglutarate <=> 3-(4-Hydroxyphenyl)pyruvate + L-Glutamate (R00734, EC 2.6.1.9). Catalysed by histidinol-phosphate aminotransferase: QWW67_04675, hisC.
* L-Arogenate => L-Phenylalanine. L-Arogenate <=> L-Phenylalanine + H2O + CO2 (R00691, EC 4.2.1.51). Catalysed by prephenate dehydratase: pheA.
* L-Serine => O-Acetyl-L-serine. L-Serine + Acetyl-CoA <=> O-Acetyl-L-serine + CoA (R00586, EC 2.3.1.30). Catalysed by serine O-acetyltransferase: QWW67_25055.
* L-Aspartate 4-semialdehyde => L-2,4-Diaminobutanoate. L-Glutamate + L-Aspartate 4-semialdehyde <=> 2-Oxoglutarate + L-2,4-Diaminobutanoate (R06977, EC 2.6.1.76). Catalysed by diaminobutyrate-2-oxoglutarate transaminase: ectB (QWW67_00840).
* Pyruvate => Oxaloacetate. ATP + Pyruvate + HCO3- <=> ADP + Orthophosphate + Oxaloacetate (R00344, EC 6.4.1.1). Catalysed by pyruvate carboxylase: QWW67_00900.
* 3-Methyl-2-oxobutanoic acid => alpha-Isopropylmalate. alpha-Isopropylmalate + CoA <=> Acetyl-CoA + 3-Methyl-2-oxobutanoic acid + H2O (R01213, EC 2.3.3.13). Catalysed by 2-isopropylmalate synthase: leuA (QWW67_20030).
* alpha-Isopropylmalate => (2R,3S)-3-Isopropylmalate. (2R,3S)-3-Isopropylmalate <=> alpha-Isopropylmalate (R10170, EC 4.2.1.33). Catalysed by 3-isopropylmalate/(R)-2-methylmalate dehydratase large subunit: leuC; 3-isopropylmalate/(R)-2-methylmalate dehydratase small subunit: leuD.
* L-Glutamate => L-Glutamine. ATP + L-Glutamate + Ammonia <=> ADP + Orthophosphate + L-Glutamine (R00253, EC 6.3.1.2). Catalysed by glutamine synthetase: glnA (QWW67_05375).
* L-Glutamine => L-Glutamate. 2 L-Glutamate + NADP+ <=> L-Glutamine + 2-Oxoglutarate + NADPH + H+ (R00114, EC 1.4.1.13). Catalysed by glutamate synthase (NADPH) large chain: gltB (QWW67_04555), gltB (QWW67_17640); glutamate synthase (NADPH) small chain: QWW67_17645.
* Glycine <=> L-Serine. 5,10-Methylenetetrahydrofolate + Glycine + H2O <=> Tetrahydrofolate + L-Serine (R00945, EC 2.1.2.1). Catalysed by glycine hydroxymethyltransferase: glyA (QWW67_25625).
* L-Serine => Pyruvate. L-Serine <=> Pyruvate + Ammonia (R00220, EC 4.3.1.19). Catalysed by threonine dehydratase: ilvA.
* 2-Oxoglutarate <=> L-Glutamate. L-Alanine + 2-Oxoglutarate <=> Pyruvate + L-Glutamate (R00258, EC 2.6.1.2). Catalysed by alanine-synthesizing transaminase: QWW67_10905.
* (S)-1-Pyrroline-5-carboxylate => L-Proline. L-Proline + NAD+ <=> (S)-1-Pyrroline-5-carboxylate + NADH + H+ (R01248, EC 1.5.1.2). Catalysed by pyrroline-5-carboxylate reductase: proC.
* L-Histidinol => L-Histidine. L-Histidinol + 2 NAD+ + H2O <=> L-Histidine + 2 NADH + 2 H+ (R01158, EC 1.1.1.23). Catalysed by histidinol dehydrogenase: hisD.
* L-Leucine <=> 4-Methyl-2-oxopentanoate. L-Leucine + 2-Oxoglutarate <=> 4-Methyl-2-oxopentanoate + L-Glutamate (R01090, EC 2.6.1.42). Catalysed by branched-chain amino acid aminotransferase: QWW67_05330.

[Modules complete in this genome]
* Valine/isoleucine biosynthesis, pyruvate => valine / 2-oxobutanoate => isoleucine (M00019)
* Serine biosynthesis, glycerate-3P => serine (M00020)
* Cysteine biosynthesis, serine => cysteine (M00021)
* Shikimate pathway, phosphoenolpyruvate + erythrose-4P => chorismate (M00022)
* Histidine biosynthesis, PRPP => histidine (M00026)
* Ornithine biosynthesis, glutamate => ornithine (M00028)
* Ectoine biosynthesis, aspartate => ectoine (M00033)
* Citrate cycle, first carbon oxidation, oxaloacetate => 2-oxoglutarate (M00010)
* Glycolysis, core module involving three-carbon compounds (M00002)
* Pentose phosphate pathway, non-oxidative phase, fructose-6P => ribose-5P (M00007)
* Proline biosynthesis, glutamate => proline (M00015)
* Lysine biosynthesis, succinyl-DAP pathway, aspartate => lysine (M00016)
* Isoleucine biosynthesis, threonine => 2-oxobutanoate => isoleucine (M00570)
* Leucine biosynthesis, 2-oxoisovalerate => 2-oxoisocaproate (M00432)
